# Cardiolipin Biosynthesis CL(10:0/10:0/i-13:0/18:0) (SMP0597471)

Organism: Rattus norvegicus
Category: Metabolite Pathway / Metabolic
Propagated by homology from SMP0175701

## Summary
Cardiolipin (CL) is an important component of the inner mitochondrial membrane where it constitutes about 20% of the total lipid composition. It is essential for the optimal function of numerous enzymes that are involved in mitochondrial energy metabolism (Wikipedia). Cardiolipin biosynthesis occurs mainly in the mitochondria, but there also exists an alternative synthesis route for CDP-diacylglycerol that takes place in the endoplasmic reticulum. This second route may supplement this pathway. All membrane-localized enzymes are coloured dark green in the image. First, dihydroxyacetone phosphate (or glycerone phosphate) from glycolysis is used by the cytosolic enzyme glycerol-3-phosphate dehydrogenase [NAD(+)] to synthesize sn-glycerol 3-phosphate. Second, the mitochondrial outer membrane enzyme glycerol-3-phosphate acyltransferase esterifies an acyl-group to the sn-1 position of sn-glycerol 3-phosphate to form 1-acyl-sn-glycerol 3-phosphate (lysophosphatidic acid or LPA). Third, the enzyme 1-acyl-sn-glycerol-3-phosphate acyltransferase converts LPA into phosphatidic acid (PA or 1,2-diacyl-sn-glycerol 3-phosphate) by esterifying an acyl-group to the sn-2 position of the glycerol backbone. PA is then transferred to the inner mitochondrial membrane to continue cardiolipin synthesis. Fourth, magnesium-dependent phosphatidate cytidylyltransferase catalyzes the conversion of PA into CDP-diacylglycerol. Fifth, CDP-diacylglycerol--glycerol-3-phosphate 3-phosphatidyltransferase synthesizes phosphatidylglycerophosphate (PGP). Sixth, phosphatidylglycerophosphatase and protein-tyrosine phosphatase dephosphorylates PGP to form phosphatidylglycerol (PG). Last, cardiolipin synthase catalyzes the synthesis of cardiolipin by transferring a phosphatidyl group from a second CDP-diacylglycerol to PG. It requires a divalent metal cation cofactor.

## References
PMID 15057822, PMID 22673903, PMID 15489334, PMID 15632090